Path2Models BMID000000141509: Arginine and proline metabolism
Organism: Clostridium thermocellum (strain ATCC 27405 / DSM 1237)
37 reactions and 62 genes.
The model assigns no subsystems; reactions are grouped by the KEGG pathway of their KEGG reaction, so a group may be only a fragment of its pathway. Arrows are two-way because the pipeline did not curate directions.

reaction | equation | compartment | EC | gene rule | PMID
2-(Nomega-L-arginino)succinate arginine-lyase (fumarate-forming) | L-argininium(1+) + fumarate(2-) ⇌ (N(omega)-L-arginino)succinate(1-) | intracellular | 4.3.2.1 | argH or MetaCyc_GIW8_181_MONOMER | -
L-Citrulline:L-aspartate ligase (AMP-forming) | H(+) + diphosphate(3-) + AMP + (N(omega)-L-arginino)succinate(1-) ⇌ L-citrulline zwitterion + ATP + L-aspartate(1-) | intracellular | 6.3.4.5 | CTHE_RS00925 or MetaCyc_GIW8_182_MONOMER | -
Carbamoyl-phosphate:L-ornithine carbamoyltransferase | H(+) + L-citrulline zwitterion + phosphate ⇌ L-ornithinium(1+) + carbamoyl phosphate(2-) | intracellular | 2.1.3.3 | argF or MetaCyc_GIW8_1930_MONOMER | -
N2-Acetyl-L-ornithine:L-glutamate N-acetyltransferase | L-ornithinium(1+) + N-acetyl-L-glutamate(2-) ⇌ N(2)-acetyl-L-ornithine zwitterion + L-glutamate | intracellular | 2.3.1.35 | argJ or MetaCyc_GIW8_81_MONOMER | -
N2-Acetyl-L-ornithine:2-oxoglutarate aminotransferase | 2-oxoglutarate + N(2)-acetyl-L-ornithine zwitterion ⇌ 2-acetamido-5-oxopentanoate + L-glutamate | intracellular | 2.6.1.11 | CTHE_RS09680 or MetaCyc_GIW8_1927_MONOMER | -
N-acetyl-L-glutamate-5-semialdehyde:NADP+ 5-oxidoreductase (phosphrylating) | H(+) + N-acetyl-L-gamma-glutamyl phosphate(3-) + NADPH ⇌ 2-acetamido-5-oxopentanoate + NADP(+) + phosphate | intracellular | 1.2.1.38 | argC or MetaCyc_GIW8_1924_MONOMER | -
L-Glutamate:NADP+ oxidoreductase (deaminating) | H2O + NADP(+) + L-glutamate ⇌ H(+) + NH4(+) + 2-oxoglutarate + NADPH | intracellular | 1.4.1.13, 1.4.1.2, 1.4.1.3, 1.4.1.4 | gdhA or gltA or CTHE_RS03005 or CTHE_RS03920 or MetaCyc_GIW8_202_MONOMER or MetaCyc_GIW8_203_MONOMER or MetaCyc_GIW8_206_MONOMER or MetaCyc_GIW8_390_MONOMER | -
L-erythro-4-hydroxyglutamate:2-oxoglutarate aminotransferase | 2-oxoglutarate + 4-hydroxy-L-glutamate(1-) ⇌ L-glutamate + D-4-hydroxy-2-oxoglutarate | intracellular | 2.6.1.1, 2.6.1.23 | CTHE_RS03005 or CTHE_RS03920 | -
D-4-Hydroxy-2-oxoglutarate glyoxylate-lyase | pyruvate + glyoxylate ⇌ D-4-hydroxy-2-oxoglutarate | intracellular | 4.1.1.3, 4.1.2.14, 4.1.3.16 | CTHE_RS02630 or CTHE_RS03655 | -
D-Aspartate:2-oxoglutarate aminotransferase | 4-hydroxy-L-glutamate(1-) + oxaloacetate ⇌ D-4-hydroxy-2-oxoglutarate + D-aspartate(1-) | intracellular | 2.6.1.21 | CTHE_RS03005 or CTHE_RS03920 | -
L-Glutamate:ammonia ligase (ADP-forming) | H(+) + L-glutamine zwitterion + ADP + phosphate ⇌ NH4(+) + ATP + L-glutamate | intracellular | 6.3.1.2 | CTHE_RS01020 or glnA or CTHE_RS04465 or CTHE_RS07965 or MetaCyc_GIW8_201_MONOMER or MetaCyc_GIW8_207_MONOMER or MetaCyc_GIW8_892_MONOMER or MetaCyc_GIW8_1593_MONOMER | -
acetyl-CoA:L-glutamate N-acetyltransferase | H(+) + CoA + N-acetyl-L-glutamate(2-) ⇌ acetyl-CoA(4-) + L-glutamate | intracellular | 2.1.4.1, 2.3.1.1 | argJ or MetaCyc_GIW8_81_MONOMER | -
ATP:L-glutamate 5-phosphotransferase | ATP + L-glutamate ⇌ L-gamma-glutamyl phosphate(2-) + ADP | intracellular | 2.7.2.11 | proB or MetaCyc_GIW8_1820_MONOMER | -
L-glutamate-5-semialdehyde:NADP+ 5-oxidoreductase (phosphorylating) | H(+) + L-gamma-glutamyl phosphate(2-) + NADPH ⇌ L-glutamic 5-semialdehyde zwitterion + NADP(+) + phosphate | intracellular | 1.2.1.41 | CTHE_RS01365 or MetaCyc_GIW8_269_MONOMER | -
R03314 | H(+) + H2O + (S)-1-pyrroline-5-carboxylate ⇌ L-glutamic 5-semialdehyde zwitterion | intracellular | - | - | -
L-Proline:NADP+ 5-oxidoreductase | 2 H(+) + (S)-1-pyrroline-5-carboxylate + NADPH ⇌ L-proline + NADP(+) | intracellular | 1.5.1.2 | proC or MetaCyc_GIW8_698_MONOMER | -
trans-4-Hydroxy-L-proline:NADP+ 5-oxidoreductase | H(+) + H(+) + NADPH + 1-pyrroline-3-hydroxy-5-carboxylate ⇌ NADP(+) + trans-4-hydroxy-L-proline zwitterion | intracellular | 1.5.1.12, 1.5.1.2 | proC | -
trans-4-Hydroxy-L-proline:NAD+ 5-oxidoreductase | H(+) + H(+) + NADH(2-) + 1-pyrroline-3-hydroxy-5-carboxylate ⇌ NAD(+) + trans-4-hydroxy-L-proline zwitterion | intracellular | 1.5.1.12, 1.5.1.2 | proC | -
trans-4-Hydroxy-L-proline:(acceptor) oxidoreductase | H(+) + FADH2 + 1-pyrroline-3-hydroxy-5-carboxylate ⇌ trans-4-hydroxy-L-proline zwitterion + FAD | intracellular | 1.5.-.-, 1.5.1.12, 1.5.99.8 | proC | -
L-Proline:NAD+ 5-oxidoreductase | H(+) + H(+) + NADH(2-) + (S)-1-pyrroline-5-carboxylate ⇌ L-proline + NAD(+) | intracellular | 1.5.1.2, 1.5.99.8 | proC | -
4-aminobutanal:NAD+ 1-oxidoreductase | H2O + 4-ammoniobutanal + NAD(+) ⇌ 2 H(+) + NADH(2-) + 4-aminobutanoate | intracellular | 1.2.1.-, 1.2.1.19, 1.2.1.3 | CTHE_RS11640 | -
4-Aminobutyraldehyde:NAD+ oxidoreductase | H2O + 4-ammoniobutanal + NADP(+) ⇌ 2 H(+) + 4-aminobutanoate + NADPH | intracellular | 1.2.1.3 | CTHE_RS11640 | -
N4-Acetylaminobutanal:NAD+ oxidoreductase | 2 H(+) + NADH(2-) + 4-acetamidobutanoate ⇌ 4-acetamidobutanal + H2O + NAD(+) | intracellular | 1.2.1.3 | CTHE_RS11640 or MetaCyc_GIW8_2305_MONOMER | -
L-glutamate:NAD+ oxidoreductase (deaminating) | H2O + NAD(+) + L-glutamate ⇌ H(+) + NADH(2-) + NH4(+) + 2-oxoglutarate | intracellular | 1.4.1.2, 1.4.1.3, 1.4.1.4 | gdhA or gltA or CTHE_RS03005 or CTHE_RS03920 or MetaCyc_GIW8_390_MONOMER | -
N-succinyl-L-glutamate 5-semialdehyde:NAD+ oxidoreductase | 2 H(+) + NADH(2-) + N-(3-carboxylatopropanoyl)-L-glutamate(3-) ⇌ N-succinyl-L-glutamic 5-semialdehyde(2-) + H2O + NAD(+) | intracellular | 1.2.1.71 | MetaCyc_GIW8_2305_MONOMER | -
Urea amidohydrolase | 2 H(+) + urea + H2O ⇌ CO(2) + 2 NH4(+) | intracellular | 3.5.1.5 | ureC or ureB or ureA or MetaCyc_GIW8_1872_MONOMER or MetaCyc_GIW8_1873_MONOMER or MetaCyc_GIW8_1874_MONOMER | -
S-adenosyl-L-methionine carboxy-lyase [(5-deoxy-5-adenosyl)(3-aminopropyl)methylsulfonium-forming] | H(+) + S-adenosyl-L-methionine ⇌ CO(2) + S-adenosylmethioninaminium | intracellular | 4.1.1.50 | speD or MetaCyc_GIW8_742_MONOMER | -
S-adenosylmethioninamine:putrescine 3-aminopropyltransferase | H(+) + spermidine(3+) + 5'-S-methyl-5'-thioadenosine ⇌ putrescine + S-adenosylmethioninaminium | intracellular | 2.5.1.16 | speE or MetaCyc_GIW8_720_MONOMER | -
S-adenosylmethioninamine:spermidine 3-aminopropyltransferase | H(+) + 5'-S-methyl-5'-thioadenosine + spermine(4+) ⇌ spermidine(3+) + S-adenosylmethioninaminium | intracellular | 2.5.1.16, 2.5.1.22 | speE | -
Agmatine amidinohydrolase | H2O + agmatinium(2+) ⇌ urea + putrescine | intracellular | 3.5.3.11 | speB or MetaCyc_GIW8_721_MONOMER | -
L-arginine carboxy-lyase (agmatine-forming) | H(+) + L-argininium(1+) ⇌ CO(2) + agmatinium(2+) | intracellular | 4.1.1.19 | CTHE_RS09955 or CTHE_RS10945 or MetaCyc_GIW8_1981_MONOMER or MetaCyc_GIW8_2169_MONOMER | -
Carbon-dioxide:ammonia ligase (ADP-forming,carbamate-phosphorylating) | 3 H(+) + carbamoyl phosphate(2-) + 2 ADP + phosphate ⇌ CO(2) + NH4(+) + H2O + 2 ATP | intracellular | 6.3.4.16 | MetaCyc_GIW8_983_MONOMER or MetaCyc_GIW8_1928_MONOMER or MetaCyc_GIW8_1929_MONOMER | -
ATP:carbamate phosphotransferase | 2 H(+) + carbamoyl phosphate(2-) + ADP ⇌ CO(2) + NH4(+) + ATP | intracellular | 2.7.2.2 | - | -
L-Glutamine amidohydrolase | H2O + L-glutamine zwitterion ⇌ NH4(+) + L-glutamate | intracellular | 1.4.1.13, 1.4.7.1, 3.5.1.2, 3.5.1.38, 4.3.3.6, 6.3.5.4, 6.3.5.5 | CTHE_RS01020 or glnA or CTHE_RS04465 or CTHE_RS07965 or MetaCyc_GIW8_983_MONOMER or MetaCyc_GIW8_1928_MONOMER or MetaCyc_GIW8_1929_MONOMER or MetaCyc_GIW8_202_MONOMER or MetaCyc_GIW8_203_MONOMER or MetaCyc_GIW8_206_MONOMER or MetaCyc_GIW8_574_MONOMER or MetaCyc_GIW8_982_MONOMER | -
L-proline:(acceptor) oxidoreductase | H(+) + AH2 + (S)-1-pyrroline-5-carboxylate ⇌ L-proline + an oxidized electron acceptor | intracellular | 1.5.99.8 | proC | -
N2-Acetyl-L-ornithine amidohydrolase | H2O + N(2)-acetyl-L-ornithine zwitterion ⇌ L-ornithinium(1+) + acetate | intracellular | 3.5.1.14, 3.5.1.16 | argJ | -
ATP:N-acetyl-L-glutamate 5-phosphotransferase | ATP + N-acetyl-L-glutamate(2-) ⇌ N-acetyl-L-gamma-glutamyl phosphate(3-) + ADP | intracellular | 2.7.2.8 | argB or MetaCyc_GIW8_1651_MONOMER or MetaCyc_GIW8_1925_MONOMER | -